SRR9220434.asm1 (Gibbons-Lab/2021_microbiome_course_data): ATP-driven transport
Organism: an organism or community that the file does not name
12 reactions and 16 genes.
The model file names no subsystems; reactions are grouped by the subsystem or pathway that their identifiers have in BiGG, VMH, KEGG or MetaCyc, so a group may be only a fragment of its pathway.

- L-Arginine [extracellular space] + ATP [cytosol] + H2O [cytosol] -> ADP [cytosol] + L-Arginine [cytosol] + H+ [cytosol] + Phosphate [cytosol]. L-arginine transport via ABC system (EC 3.6.3.21), encoded by k141_21_126 or k141_21_127 or k141_21_349 or k141_3_2 or k141_3_3 or (k141_21_126 and k141_21_127) or (k141_21_126 and k141_21_127 and k141_21_129).
- L-Asparagine [extracellular space] + ATP [cytosol] + H2O [cytosol] -> ADP [cytosol] + L-Asparagine [cytosol] + H+ [cytosol] + Phosphate [cytosol]. L-asparagine transport via ABC system, encoded by k141_21_126 or k141_21_127 or k141_21_349 or k141_3_2 or k141_3_3.
- ATP [cytosol] + Glycine [extracellular space] + H2O [cytosol] -> ADP [cytosol] + Glycine [cytosol] + H+ [cytosol] + Phosphate [cytosol]. Glycine transport via ABC system, encoded by k141_21_126 or k141_21_127 or k141_21_349 or k141_3_2 or k141_3_3.
- ATP [cytosol] + H2O [cytosol] + L-Lysine [extracellular space] -> ADP [cytosol] + H+ [cytosol] + L-Lysine [cytosol] + Phosphate [cytosol]. L-lysine transport via ABC system (EC 3.6.3.21), encoded by k141_21_126 or k141_21_127 or k141_21_34 or k141_21_349 or k141_3_2 or k141_3_3.
- ATP [cytosol] + H2O [cytosol] + Sodium [extracellular space] -> ADP [cytosol] + H+ [cytosol] + Sodium [cytosol] + Phosphate [cytosol]. NAabc, encoded by k141_16_74 or k141_16_81.
- ATP [cytosol] + H2O [cytosol] + Nitrate [extracellular space] -> ADP [cytosol] + H+ [cytosol] + Nitrate [cytosol] + Phosphate [cytosol]. NO3abc, encoded by k141_16_190.
- ATP [cytosol] + H2O [cytosol] + L-Phenylalanine [extracellular space] -> ADP [cytosol] + H+ [cytosol] + L-Phenylalanine [cytosol] + Phosphate [cytosol]. PHEabc, encoded by k141_21_126 or k141_21_127 or k141_21_349 or k141_3_2 or k141_3_3.
- ATP [cytosol] + H2O [cytosol] + Raffinose [extracellular space] -> ADP [cytosol] + H+ [cytosol] + Phosphate [cytosol] + Raffinose [cytosol]. Raffinose transport via ABC system (import), encoded by k141_0_18 and k141_0_19.
- ATP [cytosol] + H2O [cytosol] + L-Serine [extracellular space] -> ADP [cytosol] + H+ [cytosol] + Phosphate [cytosol] + L-Serine [cytosol]. L-serine transport via ABC system, encoded by k141_21_126 or k141_21_127 or k141_21_349 or k141_3_2 or k141_3_3.
- ATP [cytosol] + H2O [cytosol] + L-Threonine [extracellular space] -> ADP [cytosol] + H+ [cytosol] + Phosphate [cytosol] + L-Threonine [cytosol]. L-threonine transport via ABC system, encoded by k141_21_126 or k141_21_127 or k141_21_349 or k141_3_2 or k141_3_3 or (k141_12_18 and k141_12_19 and k141_12_20 and k141_12_21).
- ATP [cytosol] + H2O [cytosol] + L-Tryptophan [extracellular space] -> ADP [cytosol] + H+ [cytosol] + Phosphate [cytosol] + L-Tryptophan [cytosol]. TRPabc, encoded by k141_21_126 or k141_21_127 or k141_21_349 or k141_3_2 or k141_3_3.
- ATP [cytosol] + H2O [cytosol] + L-Tyrosine [extracellular space] -> ADP [cytosol] + H+ [cytosol] + Phosphate [cytosol] + L-Tyrosine [cytosol]. TYRabc, encoded by k141_21_126 or k141_21_127 or k141_21_349 or k141_3_2 or k141_3_3.

Genes: k141_21_126, k141_21_127, k141_21_349, k141_3_2, k141_3_3, k141_21_129, k141_21_34, k141_16_74, k141_16_81, k141_16_190, k141_0_18, k141_0_19, k141_12_18, k141_12_19, k141_12_20, k141_12_21